One subsystem of cerevisiaeMod1accoa (notblank/Sacaromises-B-and-C), a genome-scale metabolic model of Saccharomyces cerevisiae S288C: 29 reactions and 31 genes.
The model file names no subsystems; reactions are grouped by the subsystem or pathway that their identifiers have in BiGG, VMH, KEGG or MetaCyc, so a group may be only a fragment of its pathway.

1. Aspartate carbamoyltransferase, EC 2.1.3.2
   L-Aspartate + Carbamoyl phosphate -> N-Carbamoyl-L-aspartate + H+ + Phosphate  (cytosol)
   Genes: URA2

2. Dihydroorotase, EC 3.5.2.3
   (S)-Dihydroorotate + H2O <-> N-Carbamoyl-L-aspartate + H+  (cytosol)
   Genes: URA4 or URA2

3. ATP adenylyltransferase, EC 2.7.7.53
   ADP + ATP + H+ -> P1,P4-Bis(5'-adenosyl) tetraphosphate + Phosphate  (cytosol)
   Genes: APA2

4. ATP adenylyltransferase
   ADP + GTP + H+ -> P1 5 adenosyl P4 5 guanosyl tetraphosphate + Phosphate  (cytosol)
   Genes: APA1

5. ATP adenylyltransferase, EC 2.7.7.53
   GDP + GTP + H+ -> P1,P4-Bis(5'-guanosyl) tetraphosphate + Phosphate  (cytosol)
   Genes: APA1

6. CTP synthase (glutamine), EC 6.3.4.2
   ATP + L-Glutamine + H2O + UTP -> ADP + CTP + L-Glutamate + 2 H+ + Phosphate  (cytosol)
   Genes: URA7 or URA8

7. Dihydoorotic acid  ubiquinone 6   irreversible, EC 1.3.3.1
   (S)-Dihydroorotate [cytosol] + Ubiquinone 6 [mitochondria] -> Orotate [cytosol] + Ubiquinol 6 [mitochondria]
   Genes: URA1

8. Orotate phosphoribosyltransferase, EC 2.4.2.10
   Orotidine 5'-phosphate + Diphosphate <-> Orotate + 5-Phospho-alpha-D-ribose 1-diphosphate  (cytosol)
   Genes: URA5 or URA10

9. Glutamine phosphoribosyldiphosphate amidotransferase, EC 2.4.2.14
   L-Glutamine + H2O + 5-Phospho-alpha-D-ribose 1-diphosphate -> L-Glutamate + Diphosphate + 5-Phospho-beta-D-ribosylamine  (cytosol)
   Genes: ADE4

10. Phosphoribosylglycinamide synthase, EC 6.3.4.13
   ATP + Glycine + 5-Phospho-beta-D-ribosylamine <-> ADP + N1-(5-Phospho-D-ribosyl)glycinamide + H+ + Phosphate  (cytosol)
   Genes: ADE57

11. Phosphoribosylglycinamide formyltransferase, EC 2.1.2.2
   10-Formyltetrahydrofolate + N1-(5-Phospho-D-ribosyl)glycinamide -> N2-Formyl-N1-(5-phospho-D-ribosyl)glycinamide + H+ + 5,6,7,8-Tetrahydrofolate  (cytosol)
   Genes: ADE8

12. Phosphoribosylformylglycinamidine synthase, EC 6.3.5.3
   ATP + N2-Formyl-N1-(5-phospho-D-ribosyl)glycinamide + L-Glutamine + H2O -> ADP + 2-(Formamido)-N1-(5-phospho-D-ribosyl)acetamidine + L-Glutamate + H+ + Phosphate  (cytosol)
   Genes: ADE6

13. Phosphoribosylaminoimidazole synthase, EC 6.3.3.1
   ATP + 2-(Formamido)-N1-(5-phospho-D-ribosyl)acetamidine -> ADP + 5-amino-1-(5-phospho-D-ribosyl)imidazole + 2 H+ + Phosphate  (cytosol)
   Genes: ADE57

14. Phosphoribosylaminoimidazolecarboxamide formyltransferase, EC 2.1.2.3
   10-Formyltetrahydrofolate + 5-Amino-1-(5-Phospho-D-ribosyl)imidazole-4-carboxamide <-> 5-Formamido-1-(5-phospho-D-ribosyl)imidazole-4-carboxamide + 5,6,7,8-Tetrahydrofolate  (cytosol)
   Genes: ADE16 or ADE17

15. IMP cyclohydrolase, EC 2.1.2.3, 3.5.4.10
   H2O + IMP <-> 5-Formamido-1-(5-phospho-D-ribosyl)imidazole-4-carboxamide  (cytosol)
   Genes: ADE16 or ADE17

16. Dihydoorotic acid dehydrogenase  irreversible, EC 1.3.99.11
   (S)-Dihydroorotate + O2 -> Hydrogen peroxide + Orotate  (cytosol)
   Genes: URA1

17. Orotidine-5'-phosphate decarboxylase, EC 4.1.1.23
   H+ + Orotidine 5'-phosphate -> CO2 + UMP  (cytosol)
   Genes: URA3

18. 3  5  cyclic nucleotide phosphodiesterase, EC 3.1.4.17
   3 5 Cyclic dAMP + H2O -> DAMP + H+  (cytosol)
   Genes: PDE2

19. 3  5  cyclic nucleotide phosphodiesterase
   3 5 Cyclic IMP + H2O -> H+ + IMP  (cytosol)
   Genes: PDE2

20. Adenylosuccinate synthase, EC 6.3.4.4
   L-Aspartate + GTP + IMP -> N6-(1,2-Dicarboxyethyl)-AMP + GDP + 2 H+ + Phosphate  (cytosol)
   Genes: ADE12

21. Adenylsuccinate lyase, EC 4.3.2.2
   N6-(1,2-Dicarboxyethyl)-AMP <-> AMP + Fumarate  (cytosol)
   Genes: ADE13

22. Adenylosuccinate lyase, EC 4.3.2.2
   (S)-2-[5-Amino-1-(5-phospho-D-ribosyl)imidazole-4-carboxamido]succinate <-> 5-Amino-1-(5-Phospho-D-ribosyl)imidazole-4-carboxamide + Fumarate  (cytosol)
   Genes: ADE13

23. Fumarate dependent DHORD, EC 1.3.98.1
   (S)-Dihydroorotate + Fumarate -> Orotate + Succinate  (cytosol)
   Genes: URA1

24. IMP dehydrogenase, EC 1.1.1.205
   H2O + IMP + NAD+ -> H+ + NADH + Xanthosine 5'-phosphate  (cytosol)
   Genes: IMD2 or IMD3 or YAR075W or IMD4 or YAR073W

25. GMP synthase, EC 6.3.5.2
   ATP + L-Glutamine + H2O + Xanthosine 5'-phosphate -> AMP + L-Glutamate + GMP + 2 H+ + Diphosphate  (cytosol)
   Genes: GUA1

26. Guanylate kinase  GMPdATP, EC 2.7.4.8
   DATP + GMP <-> DADP + GDP  (cytosol)
   Genes: GUK1

27. 3  5  cyclic nucleotide phosphodiesterase
   3 5 Cyclic CMP + H2O -> CMP + H+  (cytosol)
   Genes: PDE2

28. Phosphoribosylaminoimidazolesuccinocarboxamide synthase, EC 6.3.2.6
   5-amino-1-(5-phospho-D-ribosyl)imidazole-4-carboxylate + L-Aspartate + ATP <-> (S)-2-[5-Amino-1-(5-phospho-D-ribosyl)imidazole-4-carboxamido]succinate + ADP + H+ + Phosphate  (cytosol)
   Genes: ADE1

29. YUMP synthetase
   Alpha-D-Ribose 5-phosphate + Uracil <-> H2O + Pseudouridine 5 phosphate  (cytosol)
   Genes: DEG1 or PUS1 or PUS2 or PUS4

Genes: ADE13, ADE12, ADE16, ADE17, URA2, APA2, APA1, URA7, URA8, URA1, URA4, ADE8, GUK1, ADE4, GUA1, IMD2, IMD3, YAR075W, IMD4, YAR073W, URA3, URA5, URA10, PDE2, ADE57, ADE1, ADE6, DEG1, PUS1, PUS2, PUS4

Subsystem: Purine and Pyrimidine Biosynthesis